One subsystem of GCF_000154205.1_ASM15420v1_genomic (zimmmermann-kogadeeva-group/GEMsembler), a genome-scale metabolic model of an organism or community that the file does not name: 5 reactions and 3 genes.

- Fumarate + Menaquinol 8 → Succinate + Menaquinone 8 in the cytosol. fumarate reductase (EC 1.3.5.1), encoded by NZ_DS362235.1_26563_25010 or NZ_DS362248.1_406999_408930.
- Fumarate [cytosol] + mql7 [extracellular space] ⇌ Succinate [cytosol] + Menaquinone 7 [extracellular space]. succinate dehydrogenase (menaquinol 7:0 proton) (EC 1.3.5.1), encoded by NZ_DS362235.1_26563_25010 or NZ_DS362248.1_406999_408930.
- Fumarate + 2-Demethylmenaquinol 8 → Succinate + 2-Demethylmenaquinone 8 in the cytosol. fumarate reductase (EC 1.3.5.1), encoded by NZ_DS362235.1_26563_25010 or NZ_DS362248.1_406999_408930.
- Fumarate + Menaquinol6 → Succinate + Menaquinone6 in the cytosol. fumarate reductase (EC 1.3.5.4), encoded by NZ_DS362235.1_26482_25010.
- Fumarate [cytosol] + methymenaquinol 7 [extracellular space] → Succinate [cytosol] + methylmenaquinone 7 [extracellular space]. succinate dehydrogenase (methylmenaquinol 7: 0proton) (EC 1.3.5.1), encoded by NZ_DS362235.1_26563_25010 or NZ_DS362248.1_406999_408930.

Subsystem: NADH to fumarate electron transfer